One subsystem of output_orthofinder_from_ec042 (PaulineGHG/aucomana), a genome-scale metabolic model of an organism or community that the file does not name: 6 reactions and 5 genes.

1. anthranilate synthase
   chorismate + L-glutamine <-> H+ + anthranilate + L-glutamate + pyruvate  (cytosol)
   Genes: (ECIAI1_1284) or (ECIAI1_1283)

2. anthranilate synthase component II [includes: glutamine amidotransferase; anthranilate phosphoribosyltransferase]
   N-(5-phosphoribosyl)-anthranilate + diphosphate <-> anthranilate + 5-phospho-α-D-ribose 1-diphosphate  (cytosol)
   Genes: ECIAI1_1283

3. tryptophan biosynthesis protein [includes: indole-3-glycero phosphate synthase; N-(5'-phospho ribosyl)anthranilate isomerase]
   N-(5-phosphoribosyl)-anthranilate -> 1-(2-carboxyphenylamino)-1-deoxy-D-ribulose 5-phosphate  (cytosol)
   Genes: ECIAI1_1282

4. tryptophan biosynthesis protein [includes: indole-3-glycero phosphate synthase; N-(5'-phospho ribosyl)anthranilate isomerase]
   H+ + 1-(2-carboxyphenylamino)-1-deoxy-D-ribulose 5-phosphate -> (1S,2R)-1-C-(indol-3-yl)glycerol 3-phosphate + CO2 + H2O  (cytosol)
   Genes: ECIAI1_1282

5. tryptophan synthase
   (1S,2R)-1-C-(indol-3-yl)glycerol 3-phosphate <-> indole + D-glyceraldehyde 3-phosphate  (cytosol)
   Genes: (ECIAI1_1280) or (ECIAI1_1281)

6. tryptophan synthase
   L-serine + indole -> L-tryptophan + H2O  (cytosol)
   Genes: (ECIAI1_1280) or (ECIAI1_1281)

Genes: ECIAI1_1284, ECIAI1_1283, ECIAI1_1282, ECIAI1_1280, ECIAI1_1281

Subsystem: L-tryptophan biosynthesis